One subsystem of blankName (saracardoso/Metabolic_Models), a genome-scale metabolic model of Homo sapiens: 4034 reactions and 586 genes (part 3 of 23).

309. MAR06056
   triiodothyronine [cytosol] <=> triiodothyronine [extracellular]
   Genes: SLC16A2
   Evidence: PMID 12883891, 12856180, 11023036, 1554704, 18021224, 4553030, 793184, 8725559, 8781017, 12739169
   MetaNetX MNXR104939

310. MAR06099
   GSH [cytosol] + HCO3- [cytosol] + triiodothyronine [extracellular] => GSH [extracellular] + HCO3- [extracellular] + triiodothyronine [cytosol]
   Genes: SLCO1A2 and SLCO1B3
   Evidence: PMID 11076394, 11076396, 14579113
   MetaNetX MNXR106092 Closed in the default model.

311. MAR06797
   triiodothyronine [cytosol] => triiodothyronine [endoplasmic reticulum] Closed in the default model.

312. MAR06114
   glutathionyl-leukotriene C4 [cytosol] + HCO3- [cytosol] + triiodothyronine [extracellular] => glutathionyl-leukotriene C4 [extracellular] + HCO3- [extracellular] + triiodothyronine [cytosol]
   Genes: SLCO1A2 and SLCO1B3
   Evidence: PMID 14579113, 11076396
   MetaNetX MNXR106106 Closed in the default model.

313. MAR06115
   HCO3- [cytosol] + S-glutathionyl-2-4-dinitrobenzene [cytosol] + triiodothyronine [extracellular] => HCO3- [extracellular] + S-glutathionyl-2-4-dinitrobenzene [extracellular] + triiodothyronine [cytosol]
   Genes: SLCO1A2 and SLCO1B3
   Evidence: PMID 14579113, 11076396
   MetaNetX MNXR106107 Closed in the default model.

314. MAR06116
   HCO3- [cytosol] + S-glutathionyl-ethacrynic acid [cytosol] + triiodothyronine [extracellular] => HCO3- [extracellular] + S-glutathionyl-ethacrynic acid [extracellular] + triiodothyronine [cytosol]
   Genes: SLCO1A2 and SLCO1B3
   Evidence: PMID 14579113, 11076396
   MetaNetX MNXR106108 Closed in the default model.

315. MAR06100
   GSH [cytosol] + HCO3- [cytosol] + reverse triiodthyronine [extracellular] => GSH [extracellular] + HCO3- [extracellular] + reverse triiodthyronine [cytosol]
   Genes: SLCO1A2 and SLCO1B3
   Evidence: PMID 11076394, 11076396, 14579113
   MetaNetX MNXR106093 Closed in the default model.

316. MAR06257
   reverse triiodthyronine [cytosol] => reverse triiodthyronine [extracellular]
   Genes: SLCO4A1 or SLCO1B1 or SLCO1C1
   Evidence: PMID 12883891, 12856180, 11023036, 1554704, 18021224, 4553030, 793184, 8725559, 8781017, 12739169
   MetaNetX MNXR106237 Closed in the default model.

317. MAR06117
   glutathionyl-leukotriene C4 [cytosol] + HCO3- [cytosol] + reverse triiodthyronine [extracellular] => glutathionyl-leukotriene C4 [extracellular] + HCO3- [extracellular] + reverse triiodthyronine [cytosol]
   Genes: SLCO1A2 and SLCO1B3
   Evidence: PMID 14579113, 11076396
   MetaNetX MNXR106109 Closed in the default model.

318. MAR06118
   HCO3- [cytosol] + reverse triiodthyronine [extracellular] + S-glutathionyl-2-4-dinitrobenzene [cytosol] => HCO3- [extracellular] + reverse triiodthyronine [cytosol] + S-glutathionyl-2-4-dinitrobenzene [extracellular]
   Genes: SLCO1A2 and SLCO1B3
   Evidence: PMID 14579113, 11076396
   MetaNetX MNXR106110 Closed in the default model.

319. MAR06101
   HCO3- [cytosol] + prostaglandin E2 [extracellular] => HCO3- [extracellular] + prostaglandin E2 [cytosol]
   Genes: SLCO1A2 or SLCO4A1 or SLCO2A1 or SLCO3A1
   MetaNetX MNXR103201 Closed in the default model.

320. MAR08935
   ATP [cytosol] + H2O [cytosol] + prostaglandin E2 [cytosol] => ADP [cytosol] + H+ [cytosol] + Pi [cytosol] + prostaglandin E2 [extracellular]
   Genes: ABCC4
   MetaNetX MNXR103203 Closed in the default model.

321. MAR06120
   glutathionyl-leukotriene C4 [cytosol] + HCO3- [cytosol] + prostaglandin E2 [extracellular] => glutathionyl-leukotriene C4 [extracellular] + HCO3- [extracellular] + prostaglandin E2 [cytosol]
   Genes: SLCO1A2 and SLCO1B3
   Evidence: PMID 14579113, 11076396
   MetaNetX MNXR106112 Closed in the default model.

322. Transport of Prostaglandin E2, Endoplasmatic Reticulum, EC 6.2.1.2
   prostaglandin E2 [endoplasmic reticulum] <=> prostaglandin E2 [cytosol]
   Rhea 50987, 50984

323. MAR06121
   HCO3- [cytosol] + prostaglandin E2 [extracellular] + S-glutathionyl-2-4-dinitrobenzene [cytosol] => HCO3- [extracellular] + prostaglandin E2 [cytosol] + S-glutathionyl-2-4-dinitrobenzene [extracellular]
   Genes: SLCO1A2 and SLCO1B3
   Evidence: PMID 14579113, 11076396
   MetaNetX MNXR106113 Closed in the default model.

324. MAR06122
   HCO3- [cytosol] + prostaglandin E2 [extracellular] + S-glutathionyl-ethacrynic acid [cytosol] => HCO3- [extracellular] + prostaglandin E2 [cytosol] + S-glutathionyl-ethacrynic acid [extracellular]
   Genes: SLCO1A2 and SLCO1B3
   Evidence: PMID 14579113, 11076396
   MetaNetX MNXR106114 Closed in the default model.

325. MAR06246
   prostaglandin E2 [extracellular] => prostaglandin E2 [cytosol]
   Genes: SLC22A2 or SLC22A3 or SLCO2A1 or SLC22A1 or SLCO3A1
   Evidence: PMID 12883891, 12856180, 11023036, 1554704, 18021224, 4553030, 793184, 8725559, 8781017, 12739169
   Rhea 50985, 50984 Closed in the default model.

326. MAR06103
   GSH [cytosol] + HCO3- [cytosol] + leukotriene C4 [extracellular] => GSH [extracellular] + HCO3- [extracellular] + leukotriene C4 [cytosol]
   Genes: SLCO1B1
   Evidence: PMID 11076394, 11076396, 14579113
   MetaNetX MNXR106095 Closed in the default model.

327. MAR01082
   leukotriene C4 [cytosol] => leukotriene C4 [extracellular]
   Genes: ABCC1
   Evidence: PMID 2753893, 10064732
   MetaNetX MNXR106233 Closed in the default model.

328. MAR06126
   glutathionyl-leukotriene C4 [cytosol] + HCO3- [cytosol] + leukotriene C4 [extracellular] => glutathionyl-leukotriene C4 [extracellular] + HCO3- [extracellular] + leukotriene C4 [cytosol]
   Genes: SLCO1B1
   Evidence: PMID 14579113, 11076396
   MetaNetX MNXR106118 Closed in the default model.

329. MAR06127
   HCO3- [cytosol] + leukotriene C4 [extracellular] + S-glutathionyl-2-4-dinitrobenzene [cytosol] => HCO3- [extracellular] + leukotriene C4 [cytosol] + S-glutathionyl-2-4-dinitrobenzene [extracellular]
   Genes: SLCO1B1
   Evidence: PMID 14579113, 11076396
   MetaNetX MNXR106119 Closed in the default model.

330. MAR08551
   HCO3- [cytosol] + leukotriene C4 [extracellular] => HCO3- [extracellular] + leukotriene C4 [cytosol]
   Genes: SLCO1B3 or SLCO1B1
   MetaNetX MNXR101046 Closed in the default model.

331. Leukotriene Transport by ABCa8
   ATP [cytosol] + H2O [cytosol] + leukotriene C4 [extracellular] => ADP [cytosol] + H+ [cytosol] + leukotriene C4 [cytosol] + Pi [cytosol]
   Genes: ABCA8
   Rhea 65961, 65960 Closed in the default model.

332. MAR06104
   bilirubin-bisglucuronoside [extracellular] + GSH [cytosol] + HCO3- [cytosol] => bilirubin-bisglucuronoside [cytosol] + GSH [extracellular] + HCO3- [extracellular]
   Genes: SLCO1B1
   Evidence: PMID 11076394, 11076396, 14579113
   MetaNetX MNXR106096 Closed in the default model.

333. MAR06250
   bilirubin-bisglucuronoside [cytosol] => bilirubin-bisglucuronoside [extracellular]
   Genes: SLC22A10
   Evidence: PMID 12883891, 12856180, 11023036, 1554704, 18021224, 4553030, 793184, 8725559, 8781017, 12739169
   MetaNetX MNXR96253 Closed in the default model.

334. MAR06136
   bilirubin-bisglucuronoside [extracellular] + glutathionyl-leukotriene C4 [cytosol] + HCO3- [cytosol] => bilirubin-bisglucuronoside [cytosol] + glutathionyl-leukotriene C4 [extracellular] + HCO3- [extracellular]
   Genes: SLCO1B1
   Evidence: PMID 14579113, 11076396
   MetaNetX MNXR106127 Closed in the default model.

335. Glucuronidated Compound Transport
   bilirubin-bisglucuronoside [cytosol] => bilirubin-bisglucuronoside [endoplasmic reticulum]
   MetaNetX MNXR96253 Closed in the default model.

336. MAR01895
   ATP [endoplasmic reticulum] + bilirubin-bisglucuronoside [endoplasmic reticulum] + H2O [endoplasmic reticulum] => ADP [endoplasmic reticulum] + bilirubin-bisglucuronoside [extracellular] + H+ [endoplasmic reticulum] + Pi [endoplasmic reticulum]
   Genes: ABCC2 or ABCC1 or ABCC3
   Evidence: PMID 16983557, 16847695
   MetaNetX MNXR96252 Closed in the default model.

337. MAR06137
   bilirubin-bisglucuronoside [extracellular] + HCO3- [cytosol] + S-glutathionyl-2-4-dinitrobenzene [cytosol] => bilirubin-bisglucuronoside [cytosol] + HCO3- [extracellular] + S-glutathionyl-2-4-dinitrobenzene [extracellular]
   Genes: SLCO1B1
   Evidence: PMID 14579113, 11076396
   MetaNetX MNXR106128 Closed in the default model.

338. MAR06138
   bilirubin-bisglucuronoside [extracellular] + HCO3- [cytosol] + S-glutathionyl-ethacrynic acid [cytosol] => bilirubin-bisglucuronoside [cytosol] + HCO3- [extracellular] + S-glutathionyl-ethacrynic acid [extracellular]
   Genes: SLCO1B1
   Evidence: PMID 14579113, 11076396
   MetaNetX MNXR106129 Closed in the default model.

339. MAR08631
   bilirubin-bisglucuronoside [extracellular] + HCO3- [cytosol] => bilirubin-bisglucuronoside [cytosol] + HCO3- [extracellular]
   Genes: SLCO1B1
   MetaNetX MNXR96251 Closed in the default model.

340. MAR06105
   GSH [cytosol] + HCO3- [cytosol] + thromboxane B2 [extracellular] => GSH [extracellular] + HCO3- [extracellular] + thromboxane B2 [cytosol]
   Genes: SLCO1B1
   Evidence: PMID 11076394, 11076396, 14579113
   MetaNetX MNXR106097 Closed in the default model.

341. MAR06253
   thromboxane B2 [cytosol] => thromboxane B2 [extracellular]
   Genes: SLC22A10
   Evidence: PMID 12883891, 12856180, 11023036, 1554704, 18021224, 4553030, 793184, 8725559, 8781017, 12739169
   Rhea 50995, 50992; MetaNetX MNXR106236 Closed in the default model.

342. MAR06145
   glutathionyl-leukotriene C4 [cytosol] + HCO3- [cytosol] + thromboxane B2 [extracellular] => glutathionyl-leukotriene C4 [extracellular] + HCO3- [extracellular] + thromboxane B2 [cytosol]
   Genes: SLCO1B1
   Evidence: PMID 14579113, 11076396
   MetaNetX MNXR106136 Closed in the default model.

343. Transport of Thromboxane B2
   thromboxane B2 [cytosol] <=> thromboxane B2 [endoplasmic reticulum]
   Rhea 50995, 50992; MetaNetX MNXR106236

344. Transport of Thromboxane B2
   ATP [cytosol] + H2O [cytosol] + thromboxane B2 [cytosol] => ADP [cytosol] + H+ [cytosol] + Pi [cytosol] + thromboxane B2 [extracellular]
   Evidence: PMID 15070098
   MetaNetX MNXR163125

345. MAR06146
   HCO3- [cytosol] + S-glutathionyl-2-4-dinitrobenzene [cytosol] + thromboxane B2 [extracellular] => HCO3- [extracellular] + S-glutathionyl-2-4-dinitrobenzene [extracellular] + thromboxane B2 [cytosol]
   Genes: SLCO1B1
   Evidence: PMID 14579113, 11076396
   MetaNetX MNXR106137 Closed in the default model.

346. MAR06147
   HCO3- [cytosol] + S-glutathionyl-ethacrynic acid [cytosol] + thromboxane B2 [extracellular] => HCO3- [extracellular] + S-glutathionyl-ethacrynic acid [extracellular] + thromboxane B2 [cytosol]
   Genes: SLCO1B1
   Evidence: PMID 14579113, 11076396
   MetaNetX MNXR106138 Closed in the default model.

347. MAR06106
   GSH [cytosol] + HCO3- [cytosol] + leukotriene E4 [extracellular] => GSH [extracellular] + HCO3- [extracellular] + leukotriene E4 [cytosol]
   Genes: SLCO1B1
   Evidence: PMID 11076394, 11076396, 14579113
   MetaNetX MNXR106098 Closed in the default model.

348. MAR01086
   leukotriene E4 [cytosol] <=> leukotriene E4 [extracellular]
   Genes: SLC22A10
   Evidence: PMID 12883891, 12856180, 11023036, 1554704, 18021224, 4553030, 793184, 8725559, 8781017, 12739169

349. MAR06154
   glutathionyl-leukotriene C4 [cytosol] + HCO3- [cytosol] + leukotriene E4 [extracellular] => glutathionyl-leukotriene C4 [extracellular] + HCO3- [extracellular] + leukotriene E4 [cytosol]
   Genes: SLCO1B1
   Evidence: PMID 14579113, 11076396
   MetaNetX MNXR106145 Closed in the default model.

350. MAR01286
   leukotriene E4 [cytosol] => leukotriene E4 [peroxisome]

351. MAR01089
   leukotriene E4 [cytosol] <=> leukotriene E4 [nucleus]

352. MAR06155
   HCO3- [cytosol] + leukotriene E4 [extracellular] + S-glutathionyl-2-4-dinitrobenzene [cytosol] => HCO3- [extracellular] + leukotriene E4 [cytosol] + S-glutathionyl-2-4-dinitrobenzene [extracellular]
   Genes: SLCO1B1
   Evidence: PMID 14579113, 11076396
   MetaNetX MNXR106146 Closed in the default model.

353. MAR06156
   HCO3- [cytosol] + leukotriene E4 [extracellular] + S-glutathionyl-ethacrynic acid [cytosol] => HCO3- [extracellular] + leukotriene E4 [cytosol] + S-glutathionyl-ethacrynic acid [extracellular]
   Genes: SLCO1B1
   Evidence: PMID 14579113, 11076396
   MetaNetX MNXR106147 Closed in the default model.

354. MAR06107
   bilirubin-monoglucuronoside [extracellular] + GSH [cytosol] + HCO3- [cytosol] => bilirubin-monoglucuronoside [cytosol] + GSH [extracellular] + HCO3- [extracellular]
   Genes: SLCO1B1
   Evidence: PMID 11076394, 11076396, 14579113
   MetaNetX MNXR106099 Closed in the default model.

355. MAR06258
   bilirubin-monoglucuronoside [cytosol] => bilirubin-monoglucuronoside [extracellular]
   Genes: SLC22A10
   Evidence: PMID 12883891, 12856180, 11023036, 1554704, 18021224, 4553030, 793184, 8725559, 8781017, 12739169
   MetaNetX MNXR96257 Closed in the default model.

356. MAR06160
   bilirubin-monoglucuronoside [extracellular] + glutathionyl-leukotriene C4 [cytosol] + HCO3- [cytosol] => bilirubin-monoglucuronoside [cytosol] + glutathionyl-leukotriene C4 [extracellular] + HCO3- [extracellular]
   Genes: SLCO1B1
   Evidence: PMID 14579113, 11076396
   MetaNetX MNXR106151 Closed in the default model.

357. MAR08633
   ATP [cytosol] + bilirubin-monoglucuronoside [cytosol] + H2O [cytosol] => ADP [cytosol] + bilirubin-monoglucuronoside [extracellular] + H+ [cytosol] + Pi [cytosol]
   Genes: ABCC1
   MetaNetX MNXR96256 Closed in the default model.

358. MAR06161
   bilirubin-monoglucuronoside [extracellular] + HCO3- [cytosol] + S-glutathionyl-2-4-dinitrobenzene [cytosol] => bilirubin-monoglucuronoside [cytosol] + HCO3- [extracellular] + S-glutathionyl-2-4-dinitrobenzene [extracellular]
   Genes: SLCO1B1
   Evidence: PMID 14579113, 11076396
   MetaNetX MNXR106152 Closed in the default model.

359. Glucuronidated Compound Transport
   bilirubin-monoglucuronoside [cytosol] => bilirubin-monoglucuronoside [endoplasmic reticulum]
   MetaNetX MNXR96257 Closed in the default model.

360. MAR01897
   ATP [endoplasmic reticulum] + bilirubin-monoglucuronoside [endoplasmic reticulum] + H2O [endoplasmic reticulum] => ADP [endoplasmic reticulum] + bilirubin-monoglucuronoside [extracellular] + H+ [endoplasmic reticulum] + Pi [endoplasmic reticulum]
   Genes: ABCC2 or ABCC1
   Evidence: PMID 16983557, 16847695 Closed in the default model.

361. MAR06162
   bilirubin-monoglucuronoside [extracellular] + HCO3- [cytosol] + S-glutathionyl-ethacrynic acid [cytosol] => bilirubin-monoglucuronoside [cytosol] + HCO3- [extracellular] + S-glutathionyl-ethacrynic acid [extracellular]
   Genes: SLCO1B1
   Evidence: PMID 14579113, 11076396
   MetaNetX MNXR106153 Closed in the default model.

362. MAR08632
   bilirubin-monoglucuronoside [extracellular] + HCO3- [cytosol] => bilirubin-monoglucuronoside [cytosol] + HCO3- [extracellular]
   Genes: SLCO1B3 or SLCO1B1
   MetaNetX MNXR96255 Closed in the default model.

363. MAR06243
   serotonin [cytosol] => serotonin [extracellular]
   Genes: SLC22A2 or SLC22A3 or SLC29A4 or SLC22A1
   Evidence: PMID 12883891
   MetaNetX MNXR104538 Closed in the default model.

364. MAR06215
   GSH [cytosol] + HCO3- [cytosol] + serotonin [extracellular] => GSH [extracellular] + HCO3- [extracellular] + serotonin [cytosol]
   Genes: SLCO1A2 and SLCO1B3
   Evidence: PMID 14579113
   MetaNetX MNXR106207 Closed in the default model.

365. Serotonin Transport by Ent4
   H+ [extracellular] + serotonin [extracellular] <=> H+ [cytosol] + serotonin [cytosol]
   Genes: SLC29A4

366. MAR06244
   2 K+ [cytosol] + 2 Na+ [extracellular] + serotonin [extracellular] => 2 K+ [extracellular] + 2 Na+ [cytosol] + serotonin [cytosol]
   Genes: SLC6A4

367. MAR09612
   Na+ [extracellular] + serotonin [extracellular] => Na+ [cytosol] + serotonin [cytosol] Closed in the default model.

368. MAR06241
   noradrenaline [cytosol] => noradrenaline [extracellular]
   Genes: SLC22A2 or SLC22A3 or SLC29A4 or SLC22A1
   Evidence: PMID 12883891
   MetaNetX MNXR102019 Closed in the default model.

369. MAR06214
   GSH [cytosol] + HCO3- [cytosol] + noradrenaline [extracellular] => GSH [extracellular] + HCO3- [extracellular] + noradrenaline [cytosol]
   Genes: SLCO1A2 and SLCO1B3
   Evidence: PMID 14579113
   MetaNetX MNXR106206 Closed in the default model.

370. MAR07637
   2 ATP [cytosol] + 2 H2O [cytosol] + 3 noradrenaline [cytosol] => 2 ADP [cytosol] + 2 H+ [cytosol] + 3 noradrenaline [extracellular] + 2 Pi [cytosol]
   Genes: SLC18A1 or SLC18A2
   MetaNetX MNXR102017

371. MAR06242
   2 Na+ [extracellular] + noradrenaline [extracellular] => 2 Na+ [cytosol] + noradrenaline [cytosol]
   Genes: SLC6A2 or SLC6A3 Closed in the default model.

372. Secretion of Noradrenaline  via Secretory Vesicle (ATP Driven), EC 2.7.7.18
   ATP [cytosol] + H2O [cytosol] + noradrenaline [cytosol] => ADP [cytosol] + H+ [cytosol] + noradrenaline [extracellular] + Pi [cytosol]
   Genes: SLC18A1 or SLC18A2
   Evidence: PMID 12827358, 15383652
   MetaNetX MNXR102017 Closed in the default model.

373. MAR09615
   Na+ [extracellular] + noradrenaline [extracellular] => Na+ [cytosol] + noradrenaline [cytosol]
   Genes: SLC6A2 or SLC6A3 Closed in the default model.

374. MAR01331
   prostaglandin D2 [cytosol] <=> prostaglandin D2 [endoplasmic reticulum]
   Rhea 50979, 50976

375. MAR08934
   ATP [cytosol] + H2O [cytosol] + prostaglandin E1 [cytosol] => ADP [cytosol] + H+ [cytosol] + Pi [cytosol] + prostaglandin E1 [extracellular]
   Genes: ABCC4
   MetaNetX MNXR103200 Closed in the default model.

376. MAR06190
   glutathionyl-leukotriene C4 [cytosol] + HCO3- [cytosol] + prostaglandin E1 [extracellular] => glutathionyl-leukotriene C4 [extracellular] + HCO3- [extracellular] + prostaglandin E1 [cytosol]
   Genes: SLCO1B1
   Evidence: PMID 14579113, 11076396
   MetaNetX MNXR106181 Closed in the default model.

377. MAR06191
   HCO3- [cytosol] + prostaglandin E1 [extracellular] + S-glutathionyl-2-4-dinitrobenzene [cytosol] => HCO3- [extracellular] + prostaglandin E1 [cytosol] + S-glutathionyl-2-4-dinitrobenzene [extracellular]
   Genes: SLCO1B1
   Evidence: PMID 14579113, 11076396
   MetaNetX MNXR106182 Closed in the default model.

378. MAR06233
   GSH [cytosol] + HCO3- [cytosol] + prostaglandin E1 [extracellular] => GSH [extracellular] + HCO3- [extracellular] + prostaglandin E1 [cytosol]
   Genes: SLCO2A1
   Evidence: PMID 11076394, 11076396, 14579113
   MetaNetX MNXR106225 Closed in the default model.

379. MAR06268
   prostaglandin E1 [extracellular] => prostaglandin E1 [cytosol]
   Genes: SLCO2A1 or SLCO3A1
   Evidence: PMID 12883891, 12856180, 11023036, 1554704, 18021224, 4553030, 793184, 8725559, 8781017, 12739169
   Rhea 50981, 50980; MetaNetX MNXR106247 Closed in the default model.

380. MAR08933
   HCO3- [cytosol] + prostaglandin E1 [extracellular] => HCO3- [extracellular] + prostaglandin E1 [cytosol]
   Genes: SLCO2A1
   MetaNetX MNXR103199 Closed in the default model.

381. MAR05443
   ATP [cytosol] + glutathionyl-leukotriene C4 [cytosol] + H2O [cytosol] => ADP [cytosol] + glutathionyl-leukotriene C4 [extracellular] + H+ [cytosol] + Pi [cytosol]
   Genes: ABCC5
   MetaNetX MNXR105501 Closed in the default model.

382. MAR06108
   bilirubin [extracellular] + glutathionyl-leukotriene C4 [cytosol] + HCO3- [cytosol] => bilirubin [cytosol] + glutathionyl-leukotriene C4 [extracellular] + HCO3- [extracellular]
   Genes: SLCO1A2 and SLCO1B3
   Evidence: PMID 14579113, 11076396
   MetaNetX MNXR106100 Closed in the default model.

383. MAR06123
   arachidonate [extracellular] + glutathionyl-leukotriene C4 [cytosol] + HCO3- [cytosol] => arachidonate [cytosol] + glutathionyl-leukotriene C4 [extracellular] + HCO3- [extracellular]
   Genes: SLCO1B1
   Evidence: PMID 14579113, 11076396
   MetaNetX MNXR106115 Closed in the default model.

384. MAR00411
   arachidonate [cytosol] + ATP [cytosol] + H2O [cytosol] => ADP [cytosol] + arachidonate [extracellular] + H+ [cytosol] + Pi [cytosol]
   Genes: ABCA1
   Evidence: PMID 16858612
   MetaNetX MNXR105486 Closed in the default model.

385. MAR00016
   0.0001 (10Z)-heptadecenoic acid + 0.0023 (11Z,14Z)-eicosadienoic acid + 0.0003 (11Z,14Z,17Z)-eicosatrienoic acid + 0.0002 (13Z)-eicosenoic acid + 0.003 (13Z)-octadecenoic acid + 0.0001 (13Z,16Z)-docosadienoic acid + 0.0001 (4Z,7Z,10Z,13Z,16Z)-DPA + 0.0001 (6Z,9Z)-octadecadienoic acid + 0.0001 (6Z,9Z,12Z,15Z,18Z)-TPA + 0.0001 (6Z,9Z,12Z,15Z,18Z,21Z)-THA + 0.0001 (7Z)-octadecenoic acid + 0.0004 (7Z)-tetradecenoic acid + 0.0023 (9E)-tetradecenoic acid + 0.0001 (9Z,12Z,15Z,18Z)-TTA + 0.0001 (9Z,12Z,15Z,18Z,21Z)-TPA + 0.0001 10,13,16,19-docosatetraenoic acid + 0.0001 10,13,16-docosatriynoic acid + 0.0001 12,15,18,21-tetracosatetraenoic acid + 0.0001 13,16,19-docosatrienoic acid + 0.0045 7-palmitoleic acid + 0.0002 8,11-eicosadienoic acid + 0.001 9-eicosenoic acid + 0.0037 9-heptadecylenic acid + 0.0008 adrenic acid + 0.0051 arachidonate + 0.0002 behenic acid + 0.0001 cerotic acid + 0.0001 cis-cetoleic acid + 0.0002 cis-erucic acid + 0.0046 cis-gondoic acid + 0.0204 cis-vaccenic acid + 0.0012 DHA + 0.0021 dihomo-gamma-linolenate + 0.0009 DPA + 0.0009 eicosanoate + 0.0001 elaidate + 0.0009 EPA + 0.0005 gamma-linolenate + 0.0001 henicosanoic acid + 0.0061 lauric acid + 0.0001 lignocerate + 0.1573 linoleate + 0.0073 linolenate + 0.0001 margaric acid + 0.0001 mead acid + 0.035 myristic acid + 0.0001 nervonic acid + 0.0001 nonadecylic acid + 0.383 oleate + 0.0004 omega-3-arachidonic acid + 0.2478 palmitate + 0.0395 palmitolate + 0.0039 pentadecylic acid + 0.0001 physeteric acid + 0.0613 stearate + 0.0001 stearidonic acid + 0.0001 tricosanoic acid + 0.0001 tridecylic acid + 0.0001 ximenic acid => NEFA blood pool out  (extracellular) Closed in the default model.

386. MAR00408
   arachidonate [extracellular] => arachidonate [cytosol]
   Genes: SLC27A6 or FABP3 or SLC27A1 or CD36 or SLC27A3 or FABP2 or FABP1 or FABP7 or FABP5 or SLC27A4 or FABP6 or FABP4 or FABP12 or FABP9
   Evidence: PMID 12883891, 12856180, 11023036, 1554704, 18021224, 4553030, 793184, 8725559, 8781017, 12739169
   MetaNetX MNXR95918

387. MAR00984
   arachidonate [cytosol] => arachidonate [nucleus] Closed in the default model.

388. Intracellular Transport
   arachidonate [cytosol] <=> arachidonate [endoplasmic reticulum]
   MetaNetX MNXR95918

389. ATP-Binding Cassette (ABC) Tcdb:3.A.1.203.3
   arachidonate [cytosol] + ATP [cytosol] + H2O [cytosol] => ADP [cytosol] + arachidonate [peroxisome] + H+ [cytosol] + Pi [cytosol]
   Genes: ABCD1
   Evidence: PMID 18619829
   MetaNetX MNXR105486

390. Utilized Transport
   arachidonate [cytosol] + L-carnitine [endoplasmic reticulum] => arachidonate [endoplasmic reticulum] + L-carnitine [cytosol]
   Evidence: PMID 17466261
   MetaNetX MNXR106317 Closed in the default model.

391. MAR08676
   L-carnitine [cytosol] <=> L-carnitine [extracellular]
   Genes: SLC22A4 or SLC22A5
   MetaNetX MNXR96910

392. MAR08677
   L-carnitine [extracellular] + Na+ [extracellular] => L-carnitine [cytosol] + Na+ [cytosol]
   Genes: SLC22A16 or SLC22A15 or SLC22A5
   MetaNetX MNXR96433 Closed in the default model.

393. MAR00158
   butyryl-CoA [mitochondria] + L-carnitine [cytosol] <=> butyryl-CoA [cytosol] + L-carnitine [mitochondria]
   Genes: ELOVL5 or AGPAT4 or PNPLA3 or TAFAZZIN or LPCAT3 or LPGAT1 or MBOAT7 or ESCO1 or MBOAT2 or EGFR or OXSM or AGPAT3 or SLC33A1 or ELOVL6 or ESCO2 or LPCAT4 or HYAL3 or ELOVL2
   Evidence: PMID 14598172, 6361812, 8132483
   MetaNetX MNXR105470

394. MAR00157
   butyryl-CoA [cytosol] => butyryl-CoA [mitochondria] Closed in the default model.

395. Transport of Hexadecenoate (N-C16:1) via Carnitine Antiport, Mitochondrial, EC 2.7.1.91
   L-carnitine [mitochondria] + palmitolate [cytosol] => L-carnitine [cytosol] + palmitolate [mitochondria]
   Evidence: PMID 22041191 Closed in the default model.

396. MAR02590
   L-carnitine [cytosol] => L-carnitine [mitochondria]
   Genes: SLC25A20 or SLC22A5
   Evidence: PMID 10460205, 1296165, 16288981, 17466261, 2199597, 6219439, 6361812, 8353366
   MetaNetX MNXR95412 Closed in the default model.

397. MAR03026
   L-carnitine [cytosol] => L-carnitine [peroxisome]
   Genes: SLC22A5
   Evidence: PMID 10460205, 1296165, 16288981, 17466261, 2199597, 6219439, 6361812, 8353366 Closed in the default model.

398. Facilitated Diffusion
   L-carnitine [cytosol] + L-palmitoylcarnitine [peroxisome] <=> L-carnitine [peroxisome] + L-palmitoylcarnitine [cytosol]
   Evidence: PMID 14598172, 1735445, 18406340, 1988962, 2351134, 2355017, 6361812, 7892212, 8132483
   MetaNetX MNXR105417

399. Esterification of Butyrylcoa to Butyrylcarnitine for Transport
   butyryl-CoA + L-carnitine <=> CoA + O-butanoylcarnitine  (peroxisome)
   Genes: CROT
   Evidence: PMID 11356164, 15492013

400. Transport of Bytyrylcarnitine from Peroxisomes
   O-butanoylcarnitine [peroxisome] <=> O-butanoylcarnitine [cytosol]
   Genes: SLC25A20
   Evidence: PMID 11257506

401. Transport of Bytyrylcarnitine into Mitochondrial Matrix
   O-butanoylcarnitine [cytosol] <=> O-butanoylcarnitine [mitochondria]
   Genes: SLC25A20
   Evidence: PMID 11257506
   MetaNetX MNXR96415

402. Transport of Butyryl Carnitine
   O-butanoylcarnitine [extracellular] <=> O-butanoylcarnitine [cytosol]

403. Esterification of Of Hexanoylcoa for Transport into Cytosol
   hexanoyl-CoA + L-carnitine <=> CoA + Hexanoyl Carnitine  (peroxisome)
   Genes: CROT
   Evidence: PMID 15492013

404. Transport of Hexanoylcarnitine into Cytosol
   Hexanoyl Carnitine [peroxisome] <=> Hexanoyl Carnitine [cytosol]
   Genes: SLC25A20
   Evidence: PMID 11257506

405. Transport of Hexanoyl Carnitine
   Hexanoyl Carnitine [extracellular] <=> Hexanoyl Carnitine [cytosol]

406. Transport of L-Palmitoylcarnitine
   L-palmitoylcarnitine [cytosol] + Na+ [cytosol] => Na+ [extracellular] + L-palmitoylcarnitine [extracellular]
   Genes: SLC22A5 Closed in the default model.

407. Transport of L-Palmitoylcarnitine
   L-palmitoylcarnitine [extracellular] <=> L-palmitoylcarnitine [cytosol]

408. MAR02777
   L-carnitine [cytosol] => L-carnitine [endoplasmic reticulum]
   Genes: SLC22A5
   Evidence: PMID 10460205, 1296165, 16288981, 17466261, 2199597, 6219439, 6361812, 8353366
   MetaNetX MNXR96906 Closed in the default model.

409. Utilized Transport
   L-carnitine [endoplasmic reticulum] + palmitate [cytosol] <=> L-carnitine [cytosol] + palmitate [endoplasmic reticulum]
   Evidence: PMID 17466261
   MetaNetX MNXR106318

410. L-Carnitine Outward Transport (H+ Antiport)
   H+ [extracellular] + L-carnitine [cytosol] => H+ [cytosol] + L-carnitine [extracellular]
   Genes: SLC22A4
   Evidence: PMID 12883891
   MetaNetX MNXR96910 Closed in the default model.

411. Carnitine Transport by Atb0
   chloride [extracellular] + L-carnitine [extracellular] + 2 Na+ [extracellular] => chloride [cytosol] + L-carnitine [cytosol] + 2 Na+ [cytosol]
   Genes: SLC6A14 Closed in the default model.

412. Facilitated Diffusion
   L-carnitine [cytosol] + linoleic-carnitine [peroxisome] => L-carnitine [peroxisome] + linoleic-carnitine [cytosol]
   Evidence: PMID 14598172, 1735445, 18406340, 1988962, 2351134, 2355017, 6361812, 7892212, 8132483
   MetaNetX MNXR105419

413. Transport of Linoleyl Carnitine, Sodium Symport, EC 3.1.1.4
   linoleic-carnitine [cytosol] + Na+ [cytosol] <=> Na+ [extracellular] + linoleic-carnitine [extracellular]

414. Transport of Linoleyl Carnitine
   linoleic-carnitine [extracellular] => linoleic-carnitine [cytosol] Closed in the default model.

415. Transport of Linoleyl Carnitine, Diffusion
   linoleic-carnitine [cytosol] => linoleic-carnitine [extracellular] Closed in the default model.

416. Facilitated Diffusion
   L-carnitine [cytosol] + arachidonyl-carnitine [peroxisome] => arachidonyl-carnitine [cytosol] + L-carnitine [peroxisome]
   Evidence: PMID 14598172, 1735445, 18406340, 1988962, 2351134, 2355017, 6361812, 7892212, 8132483
   MetaNetX MNXR105421

417. Utilized Transport
   L-carnitine [endoplasmic reticulum] + stearidonic acid [cytosol] <=> L-carnitine [cytosol] + stearidonic acid [endoplasmic reticulum]
   Evidence: PMID 17466261
   MetaNetX MNXR106320

418. Utilized Transport
   L-carnitine [endoplasmic reticulum] + linoleate [cytosol] <=> L-carnitine [cytosol] + linoleate [endoplasmic reticulum]
   Evidence: PMID 17466261
   MetaNetX MNXR106321

419. Utilized Transport
   gamma-linolenate [endoplasmic reticulum] + L-carnitine [cytosol] => gamma-linolenate [cytosol] + L-carnitine [endoplasmic reticulum]
   Evidence: PMID 17466261
   MetaNetX MNXR106322 Closed in the default model.

420. MAR00403
   ATP [cytosol] + gamma-linolenate [cytosol] + H2O [cytosol] => ADP [cytosol] + gamma-linolenate [extracellular] + H+ [cytosol] + Pi [cytosol]
   Genes: ABCA1
   Evidence: PMID 16858612
   MetaNetX MNXR105492

421. MAR00400
   gamma-linolenate [extracellular] => gamma-linolenate [cytosol]
   Genes: SLC27A6 or FABP3 or SLC27A1 or CD36 or SLC27A3 or FABP2 or FABP1 or FABP7 or FABP5 or SLC27A4 or FABP6 or FABP4 or FABP12 or FABP9
   Evidence: PMID 12883891, 12856180, 11023036, 1554704, 18021224, 4553030, 793184, 8725559, 8781017, 12739169
   MetaNetX MNXR101114 Closed in the default model.

422. Utilized Transport
   L-carnitine [endoplasmic reticulum] + oleate [cytosol] => L-carnitine [cytosol] + oleate [endoplasmic reticulum]
   Evidence: PMID 17466261
   MetaNetX MNXR106319 Closed in the default model.

423. Utilized Transport
   L-carnitine [cytosol] + linolenate [endoplasmic reticulum] => L-carnitine [endoplasmic reticulum] + linolenate [cytosol]
   Evidence: PMID 17466261
   MetaNetX MNXR106323 Closed in the default model.

424. Utilized Transport
   L-carnitine [endoplasmic reticulum] + palmitolate [cytosol] => L-carnitine [cytosol] + palmitolate [endoplasmic reticulum]
   Evidence: PMID 17466261
   MetaNetX MNXR106324 Closed in the default model.

425. Utilized Transport
   dihomo-gamma-linolenate [endoplasmic reticulum] + L-carnitine [cytosol] => dihomo-gamma-linolenate [cytosol] + L-carnitine [endoplasmic reticulum]
   Evidence: PMID 17466261
   MetaNetX MNXR106325 Closed in the default model.

426. MAR00407
   ATP [cytosol] + dihomo-gamma-linolenate [cytosol] + H2O [cytosol] => ADP [cytosol] + dihomo-gamma-linolenate [extracellular] + H+ [cytosol] + Pi [cytosol]
   Genes: ABCA1
   Evidence: PMID 16858612
   MetaNetX MNXR105496 Closed in the default model.

427. MAR00404
   dihomo-gamma-linolenate [extracellular] => dihomo-gamma-linolenate [cytosol]
   Genes: SLC27A6 or FABP3 or SLC27A1 or CD36 or SLC27A3 or FABP2 or FABP1 or FABP7 or FABP5 or SLC27A4 or FABP6 or FABP4 or FABP12 or FABP9
   Evidence: PMID 12856180, 12883891, 11023036, 1554704, 18021224, 4553030, 793184, 8725559, 8781017, 12739169

428. MAR00351
   ATP [cytosol] + H2O [cytosol] + linolenate [cytosol] => ADP [cytosol] + H+ [cytosol] + linolenate [extracellular] + Pi [cytosol]
   Genes: ABCA1
   Evidence: PMID 16858612
   MetaNetX MNXR105493 Closed in the default model.

429. MAR00348
   linolenate [extracellular] => linolenate [cytosol]
   Genes: SLC27A6 or FABP3 or SLC27A1 or CD36 or SLC27A3 or FABP2 or FABP1 or FABP7 or FABP5 or SLC27A4 or FABP6 or FABP4 or FABP12 or FABP9
   Evidence: PMID 12883891, 12856180, 11023036, 1554704, 18021224, 4553030, 793184, 8725559, 8781017, 12739169
   MetaNetX MNXR101110

430. Transport of Hexadecenoate (N-C16:1) via Carnitine Antiport, EC 2.7.8.27
   L-carnitine [extracellular] + palmitolate [cytosol] => L-carnitine [cytosol] + palmitolate [extracellular]
   Evidence: PMID 22041191 Closed in the default model.

431. MAR00225
   palmitolate [extracellular] => palmitolate [cytosol]
   Genes: SLC27A6 or FABP3 or SLC27A1 or CD36 or SLC27A3 or FABP2 or FABP1 or FABP7 or FABP5 or SLC27A4 or FABP6 or FABP4 or FABP12 or FABP9
   Evidence: PMID 12856180, 12883891, 11023036, 1554704, 18021224, 4553030, 793184, 8725559, 8781017, 12739169
   MetaNetX MNXR99102 Closed in the default model.

432. MAR00231
   ATP [cytosol] + H2O [cytosol] + palmitolate [cytosol] => ADP [cytosol] + H+ [cytosol] + palmitolate [extracellular] + Pi [cytosol]
   Genes: ABCA1
   Evidence: PMID 16858612
   MetaNetX MNXR105495

433. Palmitate Er Export
   palmitate [endoplasmic reticulum] => palmitate [cytosol]
   MetaNetX MNXR99101 Closed in the default model.

434. MAR00224
   ATP [cytosol] + H2O [cytosol] + palmitate [cytosol] => ADP [cytosol] + H+ [cytosol] + palmitate [extracellular] + Pi [cytosol]
   Genes: ABCA1
   Evidence: PMID 16858612
   MetaNetX MNXR105487

435. MAR00216
   palmitate [extracellular] => palmitate [cytosol]
   Genes: SLC27A6 or FABP3 or SLC27A1 or CD36 or SLC27A3 or FABP2 or FABP1 or FABP7 or FABP5 or SLC27A4 or FABP6 or FABP4 or FABP12 or FABP9
   Evidence: PMID 12883891, 12856180, 11023036, 1554704, 18021224, 4553030, 793184, 8725559, 8781017, 12739169
   MetaNetX MNXR99101 Closed in the default model.

436. ATP-Binding Cassette (ABC) Tcdb:3.A.1.203.3
   ATP [cytosol] + H2O [cytosol] + palmitate [cytosol] => ADP [cytosol] + H+ [cytosol] + palmitate [peroxisome] + Pi [cytosol]
   Genes: ABCD1
   Evidence: PMID 18619829
   MetaNetX MNXR105487 Closed in the default model.

437. MAR09678
   palmitate [peroxisome] => palmitate [cytosol] Closed in the default model.

438. MAR08939, EC 6.2.1.-
   Na+ [extracellular] + palmitate [extracellular] => Na+ [cytosol] + palmitate [cytosol]
   Genes: SLC27A6 or SLC27A1 or SLC27A3 or SLC27A4
   MetaNetX MNXR99452 Closed in the default model.

439. Transport of Hexadecanoate
   ATP [cytosol] + CoA [cytosol] + palmitate [extracellular] => AMP [cytosol] + palmitoyl-CoA [cytosol] + PPi [cytosol]
   Genes: SLC27A4
   Evidence: PMID 10518211, 20086080, 12856180, 26635907
   MetaNetX MNXR102341 Closed in the default model.

440. MAR03011
   ATP [cytosol] + H2O [cytosol] + palmitoyl-CoA [cytosol] => ADP [cytosol] + H+ [cytosol] + palmitoyl-CoA [peroxisome] + Pi [cytosol]
   Genes: IDH3G or PDZD4 or ABCD1 or SLC6A8 or PNCK or DUSP9 or SSR4 or SRPK3 or BCAP31 or PLXNB3 or L1CAM
   Evidence: PMID 18619829 Closed in the default model.

441. Fatty Acid Intracellular Transport
   palmitoyl-CoA [cytosol] => palmitoyl-CoA [peroxisome]
   MetaNetX MNXR103046 Closed in the default model.

442. Transport of Palmitoyl Coenzyme A
   2 palmitoyl-CoA [cytosol] => 2 palmitoyl-CoA [endoplasmic reticulum]
   Genes: FABP1
   Evidence: PMID 9555061, 18511927, 9054409, 9082452, 19019918
   MetaNetX MNXR103046 Closed in the default model.

443. MAR06124
   arachidonate [extracellular] + HCO3- [cytosol] + S-glutathionyl-2-4-dinitrobenzene [cytosol] => arachidonate [cytosol] + HCO3- [extracellular] + S-glutathionyl-2-4-dinitrobenzene [extracellular]
   Genes: SLCO1B1
   Evidence: PMID 14579113, 11076396
   MetaNetX MNXR106116 Closed in the default model.

444. MAR06125
   arachidonate [extracellular] + HCO3- [cytosol] + S-glutathionyl-ethacrynic acid [cytosol] => arachidonate [cytosol] + HCO3- [extracellular] + S-glutathionyl-ethacrynic acid [extracellular]
   Genes: SLCO1B1
   Evidence: PMID 14579113, 11076396
   MetaNetX MNXR106117 Closed in the default model.

445. MAR06218
   arachidonate [extracellular] + GSH [cytosol] + HCO3- [cytosol] => arachidonate [cytosol] + GSH [extracellular] + HCO3- [extracellular]
   Genes: SLCO2A1
   Evidence: PMID 11076394, 11076396, 14579113
   MetaNetX MNXR106210 Closed in the default model.

446. MAR08943, EC 6.2.1.-
   arachidonate [extracellular] + Na+ [extracellular] => arachidonate [cytosol] + Na+ [cytosol]
   Genes: SLC27A6 or SLC27A1 or SLC27A3 or SLC27A4
   MetaNetX MNXR99456 Closed in the default model.

447. Arachidonate (N-C18:1) Transport by FATP
   arachidonate [extracellular] + ATP [cytosol] + CoA [cytosol] => AMP [cytosol] + arachidonyl-CoA [cytosol] + PPi [cytosol]
   Genes: SLC27A1 or SLC27A4

448. MAR03014
   arachidonyl-CoA [cytosol] + ATP [cytosol] + H2O [cytosol] => ADP [cytosol] + arachidonyl-CoA [peroxisome] + H+ [cytosol] + Pi [cytosol]
   Genes: IDH3G or PDZD4 or ABCD1 or SLC6A8 or PNCK or DUSP9 or SSR4 or SRPK3 or BCAP31 or PLXNB3 or L1CAM
   Evidence: PMID 18619829
   MetaNetX MNXR106315 Closed in the default model.

449. Fatty Acid Intracellular Transport, EC 2.3.1.21
   arachidonyl-CoA [cytosol] => arachidonyl-CoA [peroxisome]
   MetaNetX MNXR95917 Closed in the default model.

450. MAR06130
   estrone 3-sulfate [extracellular] + glutathionyl-leukotriene C4 [cytosol] + HCO3- [cytosol] => estrone 3-sulfate [cytosol] + glutathionyl-leukotriene C4 [extracellular] + HCO3- [extracellular]
   Genes: SLCO1B1
   Evidence: PMID 14579113, 11076396
   MetaNetX MNXR106121 Closed in the default model.

451. MAR06139
   glutathionyl-leukotriene C4 [cytosol] + HCO3- [cytosol] + LTD4 [extracellular] => glutathionyl-leukotriene C4 [extracellular] + HCO3- [extracellular] + LTD4 [cytosol]
   Genes: SLCO1B1
   Evidence: PMID 14579113, 11076396
   MetaNetX MNXR106130 Closed in the default model.

452. MAR06251
   LTD4 [cytosol] <=> LTD4 [extracellular]
   Evidence: PMID 12883891, 12856180, 11023036, 1554704, 18021224, 4553030, 793184, 8725559, 8781017, 12739169

453. MAR06140
   HCO3- [cytosol] + LTD4 [extracellular] + S-glutathionyl-2-4-dinitrobenzene [cytosol] => HCO3- [extracellular] + LTD4 [cytosol] + S-glutathionyl-2-4-dinitrobenzene [extracellular]
   Genes: SLCO1B1
   Evidence: PMID 14579113, 11076396
   MetaNetX MNXR106131 Closed in the default model.

454. MAR08553
   LTD4 [cytosol] <=> LTD4 [endoplasmic reticulum]
   MetaNetX MNXR101047

455. MAR06141
   HCO3- [cytosol] + LTD4 [extracellular] + S-glutathionyl-ethacrynic acid [cytosol] => HCO3- [extracellular] + LTD4 [cytosol] + S-glutathionyl-ethacrynic acid [extracellular]
   Genes: SLCO1B1
   Evidence: PMID 14579113, 11076396
   MetaNetX MNXR106132 Closed in the default model.

456. MAR06219
   GSH [cytosol] + HCO3- [cytosol] + LTD4 [extracellular] => GSH [extracellular] + HCO3- [extracellular] + LTD4 [cytosol]
   Genes: SLCO2A1
   Evidence: PMID 11076394, 11076396, 14579113
   MetaNetX MNXR106211 Closed in the default model.

Subsystem: Transport reactions